AGORA2 Helicobacter pylori HP250BFiV: genome-scale metabolic model of Helicobacter pylori HP250BFiV (version 2.01)
AGORA2 reconstructs the metabolism of human-associated microbes: drafts from KBase/ModelSEED refined with the DEMETER pipeline (Heinken et al. 2023, PMID 36658342).

The model has 1295 reactions, 1328 metabolites and 610 genes. Metabolites by compartment: cytoplasm 1106, extracellular 111, periplasm 111.
Reactions are grouped by the subsystem they have in other AGORA2 strains.

Subsystems (reactions, genes):
- Transport, periplasmatic: 213, 0
- Glycerophospholipid metabolism: 148, 32
- Exchange/demand reaction: 126, 103
- Fatty acid synthesis: 99, 6
- Nucleotide interconversion: 57, 27
- Cell wall biosynthesis: 36, 26
- Lipopolysaccharide biosynthesis: 31, 20
- Folate metabolism: 25, 20
- Arginine and proline metabolism: 24, 31
- Glycolysis/gluconeogenesis: 22, 21
- Ubiquinone and other terpenoid-quinone biosynthesis: 19, 8
- Xenobiotics metabolism: 19, 12
- Pentose phosphate pathway: 19, 15
- Peptide metabolism: 18, 3
- NAD metabolism: 16, 12
- Citric acid cycle: 15, 17
- Glycine, serine, alanine, and threonine metabolism: 15, 17
- Terpenoid backbone biosynthesis: 14, 10
- Valine, leucine, and isoleucine metabolism: 13, 7
- Methionine and cysteine metabolism: 13, 11
- Lysine metabolism: 12, 16
- Vitamin B6 metabolism: 12, 13
- Tryptophan metabolism: 12, 18
- Miscellaneous: 12, 27
- Vitamin B2 metabolism: 12, 11
- Flavonoid, isoflavonoid, and polyphenol metabolism: 12, 7
- Pyrimidine catabolism: 11, 6
- Purine catabolism: 11, 7
- CoA synthesis: 11, 10
- Vitamin B12 metabolism: 10, 1
- Aminosugar metabolism: 10, 12
- Phenylalanine metabolism: 10, 12
- Fructose and mannose metabolism: 10, 12
- Pyruvate metabolism: 9, 19
- Fatty acid oxidation: 9, 7
- Alanine and aspartate metabolism: 9, 9
- Pyrimidine synthesis: 9, 11
- Glutathione metabolism: 8, 6
- Biotin metabolism: 8, 7
- Heme synthesis: 8, 8
- Propanoate metabolism: 7, 10
- Glutamate metabolism: 7, 8
- Thiamine metabolism: 7, 11
- Tyrosine metabolism: 6, 9
- Respiration: 6, 6
- Beta-alanine metabolism: 5, 5
- Pentose and glucuronate interconversions: 5, 6
- Urea cycle: 5, 8
- Purine synthesis: 4, 4
- Nucleotide sugar metabolism: 4, 3
- Phenylpropanoid biosynthesis: 4, 2
- Drug metabolism: 4, 2
- Cholesterol metabolism: 4, 3
- O-glycan degradation: 4, 1
- Sulfur metabolism: 4, 5
- Vitamin A metabolism: 4, 6
- Zeatin biosynthesis: 3, 3
- Aminobenzoate degradation: 3, 3
- Nucleotide salvage pathway: 3, 3
- N-glycan degradation: 3, 3
- Galactose metabolism: 3, 8
- Tetrahydrobiopterin metabolism: 3, 2
- Glyoxylate and dicarboxylate metabolism: 3, 2
- Histidine metabolism: 3, 4
- Inositol phosphate metabolism: 3, 4
- ROS detoxification: 3, 6
- Atrazine degradation: 2, 2
- Squalene and cholesterol synthesis: 2, 3
- Methane metabolism: 2, 1
- Bile acid metabolism: 2, 0
- tRNA Charging: 2, 3
- Selenoamino acid metabolism: 2, 2
- Taurine and hypotaurine metabolism: 2, 4
- Histone phosphorylation: 2, 4
- Limonene and pinene degradation: 2, 2
- Others: 2, 2
- Unassigned: 2, 1
- Ascorbate and aldarate metabolism: 1, 2
- Benzoate degradation: 1, 1
- Butanoate metabolism: 1, 2
- Carbon fixation pathways in prokaryotes: 1, 2
- Plant polysaccharide degradation: 1, 1
- Transport, extracellular: 1, 0
- C5-branched dibasic acid metabolism: 1, 2
- Geraniol degradation: 1, 2
- Sphingolipid metabolism: 1, 1
- Naphthalene degradation: 1, 1
- Cyanoamino acid metabolism: 1, 2
- Oxidative phosphorylation: 1, 2
- Isoquinoline alkaloid biosynthesis: 1, 1
- CoA catabolism: 1, 1
- Bile acid synthesis: 1, 3
- Reactions with no subsystem: 1, 0